One subsystem of AGORA2 Streptococcus parasanguinis ATCC 15912, a genome-scale metabolic model of Streptococcus parasanguinis ATCC 15912, version 2.01: 28 reactions and 23 genes.

1. 4-amino-4-deoxychorismate synthase, EC 2.6.1.85
   chorismate + L-glutamine -> 4-amino-4-deoxychorismate + L-glutamate  (cytosol)
   Genes: 760570.3.122_22.peg
   MetaNetX MNXR30623

2. 4-aminobenzoate synthase, EC 4.1.3.38
   4-amino-4-deoxychorismate -> 4-Aminobenzoate + H+ + Pyruvate  (cytosol)
   Genes: 760570.3.122_22.peg
   MetaNetX MNXR467

3. dihydropteroate synthase, EC 2.5.1.15
   2-Amino-4-hydroxy-6-hydroxymethyl-7,8-dihydropteridine + 4-Aminobenzoate -> Dihydropteroate + H2O  (cytosol)
   Genes: (folP [WP_013904493.1] or folP [HMPREF0833_RS08345]) or aroA [WP_041818165.1]
   MetaNetX MNXR1587

4. dihydrofolate synthase, EC 6.3.2.12
   ATP + Dihydropteroate + L-glutamate -> ADP + 7,8-Dihydrofolate + H+ + phosphate  (cytosol)
   Genes: 760570.3.1531_11_19.peg or 760570.3.1818_11_19.peg
   MetaNetX MNXR32670

5. dihydrofolate reductase, EC 1.5.1.3
   7,8-Dihydrofolate + NADP+ <-> Folate + NADPH  (cytosol)
   Genes: HMPREF0833_RS02935 [WP_013903637.1] or HMPREF0833_RS02935
   MetaNetX MNXR2269

6. Dihydrofolate Reductase, EC 1.5.1.3
   7,8-Dihydrofolate + H+ + NADPH <-> NADP+ + 5,6,7,8-Tetrahydrofolate  (cytosol)
   Genes: 760570.3.767_12.peg
   Rhea 15012; KEGG R00939; MetaNetX MNXR97401

7. 5-Formyltetrahydrofolate:L-glutamate N-formiminotransferase
   5-formyltetrahydrofolate(2-) + L-glutamate <-> H+ + N-Formyl-L-glutamate + 5,6,7,8-Tetrahydrofolate  (cytosol)
   Genes: fmt [WP_003018099.1] or fmt [HMPREF0833_RS10095]

8. TetrahydrofolateL-glutamate gamma-ligase (ADP-forming), EC 6.3.2.17
   ATP + L-glutamate + 5,6,7,8-Tetrahydrofolate -> ADP + H+ + phosphate + Tetrahydrofolyl-[Glu](2)  (cytosol)
   Genes: 760570.3.1531_11_19.peg or 760570.3.1818_11_19.peg
   MetaNetX MNXR82872

9. Formate-Tetrahydrofolate Ligase, EC 6.3.2.17
   ATP + Formate + 5,6,7,8-Tetrahydrofolate -> 10-Formyltetrahydrofolate + ADP + phosphate  (cytosol)
   Genes: HMPREF0833_RS02350 [WP_041818189.1] or HMPREF0833_RS05655 [WP_013904113.1] or HMPREF0833_RS02350 or HMPREF0833_RS05655
   MetaNetX MNXR2319

10. Folylpolyglutamate Synthetase (10Fthf), EC 6.3.2.17
   10-Formyltetrahydrofolate + ATP + 4 L-glutamate -> 10-formyltetrahydrofolate-[Glu](5) + ADP + 3 H2O + H+ + phosphate  (cytosol)
   Genes: (HMPREF0833_RS08350 or HMPREF0833_RS06835) and (HMPREF0833_RS06835 or HMPREF0833_RS08350 [WP_013904494.1] or HMPREF0833_RS06835 [WP_013904314.1] or HMPREF0833_RS08350)
   MetaNetX MNXR81305

11. Methenyltetrahydrofolate Cyclohydrolase, EC 3.5.4.9
   H2O + 5,10-Methenyltetrahydrofolate <-> 10-Formyltetrahydrofolate + H+  (cytosol)
   Genes: (HMPREF0833_RS05655 [WP_013904113.1] or HMPREF0833_RS05655 or HMPREF0833_RS02350 or HMPREF0833_RS02350 [WP_041818189.1]) or (HMPREF0833_RS00430 and HMPREF0833_RS00430)
   Rhea 23703; KEGG R01655; MetaNetX MNXR101748

12. Glutamate formiminotransferase (EC 2.1.2.5) @ Glutamate formyltransferase
   5-Formiminotetrahydrofolate + L-glutamate <-> N-Formimidoyl-L-glutamate + H+ + 5,6,7,8-Tetrahydrofolate  (cytosol)
   Genes: (ftcD [HMPREF0833_RS05645] or ftcD [WP_003008641.1]) or (fmt [WP_003018099.1] or fmt [HMPREF0833_RS10095])
   MetaNetX MNXR32839

13. Glycine Cleavage System, EC 2.1.2.10
   Glycine + NAD+ + 5,6,7,8-Tetrahydrofolate -> CO2 + 5,10-Methylenetetrahydrofolate + NADH + Ammonium  (cytosol)
   Genes: purN [WP_013904390.1] or purN [HMPREF0833_RS07500]
   MetaNetX MNXR83036

14. methylenetetrahydrofolate reductase NADPH2, EC 1.5.1.20
   5-Methyltetrahydrofolate + NADP+ <-> 2 H+ + 5,10-Methylenetetrahydrofolate + NADPH  (cytosol)
   Genes: metF [HMPREF0833_RS05685]
   MetaNetX MNXR3645

15. Methylenetetrahydrofolate Dehydrogenase (NADP), EC 1.5.1.5
   5,10-Methylenetetrahydrofolate + NADP+ <-> 5,10-Methenyltetrahydrofolate + NADPH  (cytosol)
   Genes: HMPREF0833_RS00430 and HMPREF0833_RS00430
   Rhea 22815; KEGG R01220; MetaNetX MNXR101749

16. aminomethyltransferase
   5-formyltetrahydrofolate(2-) + H+ <-> H2O + 5,10-Methenyltetrahydrofolate  (cytosol)
   Genes: purN [WP_013904390.1] or purN [HMPREF0833_RS07500]
   MetaNetX MNXR2272

17. rxn03005
   N2-Formyl-N1-(5-phospho-D-ribosyl)glycinamide + 2 H+ + 5,6,7,8-Tetrahydrofolate <-> N1-(5-Phospho-D-ribosyl)glycinamide + H2O + 5,10-Methenyltetrahydrofolate  (cytosol)
   Genes: purN [WP_013904390.1] or purN [HMPREF0833_RS07500]

18. dihydropteroate synthase, EC 2.5.1.15
   2-Amino-4-hydroxy-6-hydroxymethyl-7,8-dihydropteridine diphosphate + 4-Aminobenzoate -> Dihydropteroate + Diphosphate  (cytosol)
   Genes: 760570.3.1530.peg
   MetaNetX MNXR69004

19. alkaline phosphatase (Dihydroneopterin), EC 3.1.3.1
   7,8-dihydroneopterin 3-triphosphate(4-) + 3 H2O -> Dihydroneopterin + 2 H+ + 3 phosphate  (cytosol)
   Genes: HMPREF0833_RS01655 [WP_013903409.1] or HMPREF0833_RS06330
   MetaNetX MNXR603

20. dihydroneopterin aldolase, EC 4.1.2.25
   Dihydroneopterin -> 2-Amino-4-hydroxy-6-hydroxymethyl-7,8-dihydropteridine + glycolaldehyde  (cytosol)
   Genes: 760570.3.1533_7.peg
   MetaNetX MNXR1567

21. 2-amino-4-hydroxy-6-hydroxymethyldihydropteridine diphosphokinase, EC 2.7.6.3
   2-Amino-4-hydroxy-6-hydroxymethyl-7,8-dihydropteridine + ATP -> 2-Amino-4-hydroxy-6-hydroxymethyl-7,8-dihydropteridine diphosphate + AMP + H+  (cytosol)
   Genes: 760570.3.1533_7.peg
   MetaNetX MNXR55638

22. Meso-diaminopimelate D-dehydrogenase, EC 1.4.1.16
   meso-2,6-Diaminoheptanedioate + H2O + NADP+ <-> H+ + L-2-Amino-6-oxopimelate + NADPH + Ammonium  (cytosol)
   Genes: 760570.3.267.peg
   MetaNetX MNXR93769

23. formimidoyltransferase cyclodeaminase, EC 4.3.1.4
   5-Formiminotetrahydrofolate + 2 H+ -> 5,10-Methenyltetrahydrofolate + Ammonium  (cytosol)

24. 5-Formethyltetrahydrofolate Cyclo-Ligase, EC 6.3.3.2
   5-formyltetrahydrofolate(2-) + ATP -> ADP + 5,10-Methenyltetrahydrofolate + phosphate  (cytosol)
   Genes: HMPREF0833_RS06545 or HMPREF0833_RS06545 [WP_013904267.1]
   Rhea 10491; KEGG R02301; MetaNetX MNXR99668

25. GTP 7, 8-8, 9-Dihydrolase, EC 3.5.4.16
   GTP + H2O -> Formamidopyrimidine nucleoside triphosphate  (cytosol)
   Genes: folE [HMPREF0833_RS08355]
   MetaNetX MNXR2834

26. Formamidopyrimidine Nucleoside Triphosphate 7, 8-8, 9-Dihydrolase, EC 3.5.4.16
   Formamidopyrimidine nucleoside triphosphate + H2O -> 2,5-Diaminopyrimidine nucleoside triphosphate + Formate + H+  (cytosol)
   Genes: folE [HMPREF0833_RS08355]
   MetaNetX MNXR85297

27. GTP 7, 8-8, 9-Dihydrolase, EC 3.5.4.16
   2,5-Diaminopyrimidine nucleoside triphosphate -> 2,5-Diamino-6-(5-triphosphoryl-3,4-trihydroxy-2-oxopentyl)- amino-4-oxopyrimidine  (cytosol)
   Genes: folE [HMPREF0833_RS08355]
   MetaNetX MNXR74388

28. 2-Amino-4-Hydroxy-6- (Erythro-1, 2, 3-Trihydroxypropyl) Dihydropteridine Triphosphate 7, 8-8, 9-Dihydrolase, EC 3.5.4.16
   7,8-dihydroneopterin 3-triphosphate(4-) + H2O -> 2,5-Diamino-6-(5-triphosphoryl-3,4-trihydroxy-2-oxopentyl)- amino-4-oxopyrimidine  (cytosol)
   Genes: folE [HMPREF0833_RS08355]
   MetaNetX MNXR74304

Subsystem: Folate metabolism